One subsystem of EMBL GEMs Rhodomicrobium sp R RK 3, a genome-scale metabolic model of Rhodomicrobium sp R RK 3: 19 reactions and 12 genes.
The model file names no subsystems; reactions are grouped by the subsystem or pathway that their identifiers have in BiGG, VMH, KEGG or MetaCyc, so a group may be only a fragment of its pathway.

1. 3-deoxy -D-manno-octulosonic -acid 8-phosphate synthase, EC 2.5.1.55
   D-Arabinose 5-phosphate + H2O + Phosphoenolpyruvate => 3-Deoxy-D-manno-octulosonate 8-phosphate + Phosphate  (cytosol)
   Genes: WP_088342599.1

2. 3-deoxy-manno-octulosonate-8-phosphatase, EC 3.1.3.45
   H2O + 3-Deoxy-D-manno-octulosonate 8-phosphate => 3-Deoxy-D-manno-2-octulosonate + Phosphate  (cytosol)

3. 3-deoxy-manno-octulosonate cytidylyltransferase, EC 2.7.7.38
   CTP + 3-Deoxy-D-manno-2-octulosonate => CMP-3-deoxy-D-manno-octulosonate + Diphosphate  (cytosol)
   Genes: WP_088346365.1

4. 3-deoxy-D-manno-octulosonic acid transferase, EC 2.4.99.12
   CMP-3-deoxy-D-manno-octulosonate + 2,3,2'3'-Tetrakis(beta-hydroxymyristoyl)-D-glucosaminyl-1,6-beta-D-glucosamine 1,4'-bisphosphate => CMP + H+ + KDO-lipid IV(A)  (cytosol)
   Genes: WP_088342790.1

5. 3-deoxy-D-manno-octulosonic acid transferase, EC 2.4.99.13
   CMP-3-deoxy-D-manno-octulosonate + KDO-lipid IV(A) => CMP + H+ + KDO(2)-lipid IV(A)  (cytosol)
   Genes: WP_088342790.1

6. Endotoxin Synthesis (palmitoleoyl ACP)
   Cis-hexadec-9-enoyl-[acyl-carrier protein] (n-C16:1) + KDO(2)-lipid IV(A) => Acyl carrier protein + KDO(2)-lipid IV(A) with palmitoleoyl  (cytosol)
   Genes: WP_088345022.1

7. UDP-N-acetylglucosamine acyltransferase, EC 2.3.1.129
   (R)-3-Hydroxytetradecanoyl-[acyl-carrier protein] + UDP-N-acetyl-D-glucosamine <=> Acyl carrier protein + UDP-3-O-(3-hydroxytetradecanoyl)-N-acetylglucosamine  (cytosol)
   Genes: WP_088342509.1 or (WP_088342509.1 and WP_088348705.1)

8. UDP-3-O-acetylglucosamine deacetylase, EC 3.5.1.108
   H2O + UDP-3-O-(3-hydroxytetradecanoyl)-N-acetylglucosamine => Acetate + UDP-3-O-(3-hydroxytetradecanoyl)-D-glucosamine  (cytosol)
   Genes: WP_088343442.1

9. UDP-3-O-(3-hydroxymyristoyl)glucosamine acyltransferase, EC 2.3.1.191
   (R)-3-Hydroxytetradecanoyl-[acyl-carrier protein] + UDP-3-O-(3-hydroxytetradecanoyl)-D-glucosamine => Acyl carrier protein + H+ + UDP-2,3-bis(3-hydroxytetradecanoyl)glucosamine  (cytosol)
   Genes: WP_088342511.1

10. Lipid A disaccaride synthase, EC 2.4.1.182
   2,3-Bis(3-hydroxytetradecanoyl)-beta-D-glucosaminyl 1-phosphate + UDP-2,3-bis(3-hydroxytetradecanoyl)glucosamine => H+ + Lipid A Disaccharide + UDP  (cytosol)
   Genes: WP_088342639.1

11. Tetraacyldisaccharide 4'kinase, EC 2.7.1.130
   ATP + Lipid A Disaccharide => ADP + H+ + 2,3,2'3'-Tetrakis(beta-hydroxymyristoyl)-D-glucosaminyl-1,6-beta-D-glucosamine 1,4'-bisphosphate  (cytosol)
   Genes: WP_088342766.1

12. UDP-sugar hydrolase, EC 3.6.1.54
   H2O + UDP-2,3-bis(3-hydroxytetradecanoyl)glucosamine => 2 H+ + 2,3-Bis(3-hydroxytetradecanoyl)-beta-D-glucosaminyl 1-phosphate + UMP  (cytosol)
   Genes: WP_088344052.1

13. Endotoxin Synthesis (myristoyl transferase)
   KDO(2)-lipid IV(A) with palmitoleoyl + Myristoyl-ACP (n-C14:0ACP) => Acyl carrier protein + Cold adapted KDO(2)-lipid (A)  (cytosol)
   Genes: WP_088345022.1

14. Lipid (cold) A transport via ABC system (periplasm)
   ATP [cytosol] + H2O [cytosol] + Cold adapted KDO(2)-lipid (A) [cytosol] => ADP [cytosol] + H+ [cytosol] + Phosphate [cytosol] + Cold adapted KDO(2)-lipid (A) [periplasm]
   Genes: WP_088347855.1

15. Cold lipid A transport via vector (periplasm to extracellular)
   Cold adapted KDO(2)-lipid (A) [periplasm] => Cold adapted KDO(2)-lipid (A) [extracellular space]

16. Galactosyltransferase LPS O antigen biosynthesis
   Undecaprenyl phosphate + UDPgalactose => UMP + Undecaprenyl-diphosphate-galactose  (cytosol)

17. Rhamnosyl transferase LPS O antigen biosynthesis
   DTDP-L-rhamnose + Undecaprenyl-diphosphate-galactose => DTDP + H+ + Undecaprenyl-diphosphate-galactose-rhamnose  (cytosol)

18. Mannosyl transferase LPS O antigen biosynthesis
   GDP-D-mannose + Undecaprenyl-diphosphate-galactose-rhamnose => GDP + H+ + Undecaprenyl-diphosphate-galactose-rhamnose-mannose  (cytosol)

19. Abequosyl transferase LPS O antigen biosynthesis
   Undecaprenyl-diphosphate-galactose-rhamnose-mannose + CDP-abequose => CDP + H+ + Undecaprenyl diphosphate galactose-rhamnose-mannose-abequose  (cytosol)

Genes: WP_088345022.1, WP_088346365.1, WP_088342599.1, WP_088347855.1, WP_088342639.1, WP_088342790.1, WP_088342766.1, WP_088342511.1, WP_088342509.1, WP_088348705.1, WP_088343442.1, WP_088344052.1

Subsystem: Lipopolysaccharide Biosynthesis / Recycling